Transport, periplasmatic in Escherichia coli KTE53 (part 4 of 6)
Subsystem of AGORA2 Escherichia coli KTE53, a genome-scale metabolic model of Escherichia coli KTE53, version 2.01. It holds 1135 reactions.

565. Glycerol 3-phosphate diffusion extracellular to periplasm (GLYC3Ptex)
   Glycerol 3-phosphate [extracellular space] <=> Glycerol 3-phosphate [periplasm]

566. sn-Glycerol 3-phosphate transport via ABC system, periplasmatic (GLYC3Pabcpp), EC 3.6.3.20
   ATP [cytosol] + Glycerol 3-phosphate [periplasm] + H2O [cytosol] => ADP [cytosol] + Glycerol 3-phosphate [cytosol] + H+ [cytosol] + phosphate [cytosol]

567. glycerol-3-phosphate transport in via proton symport irreversible, periplasmatic (GLYC3Ptipp)
   Glycerol 3-phosphate [periplasm] + H+ [periplasm] => Glycerol 3-phosphate [cytosol] + H+ [cytosol]

568. glycolate diffusion extracellular to periplasm (GLYCLTtex)
   glycolate [extracellular space] <=> glycolate [periplasm]

569. glycolate transport via proton symport, reversible, periplasmatic (GLYCLTt2rpp)
   glycolate [periplasm] + H+ [periplasm] <=> glycolate [cytosol] + H+ [cytosol]

570. Gly-Cys diffusion extracellular to periplasm (GLYCYStex)
   Gly-Cys [extracellular space] <=> Gly-Cys [periplasm]

571. Gly-Cys ABC transporter, periplasmatic (GLYCYSabcpp)
   ATP [cytosol] + Gly-Cys [periplasm] + H2O [cytosol] => ADP [cytosol] + Gly-Cys [cytosol] + H+ [cytosol] + phosphate [cytosol]

572. Glycerol diffusion extracellular to periplasm (GLYCtex)
   Glycerol [extracellular space] <=> Glycerol [periplasm]

573. Glycerol Transport via Channel, periplasmatic (GLYCtpp)
   Glycerol [cytosol] <=> Glycerol [periplasm]

574. Glycyl-L-glutamine diffusion extracellular to periplasm (GLYGLNtex)
   Glycyl-L-glutamine [extracellular space] <=> Glycyl-L-glutamine [periplasm]

575. Glycyl-L-glutamine transport via ABC system, periplasmatic (GLYGLNabcpp)
   ATP [cytosol] + Glycyl-L-glutamine [periplasm] + H2O [cytosol] => ADP [cytosol] + Glycyl-L-glutamine [cytosol] + H+ [cytosol] + phosphate [cytosol]

576. Glycyl-L-glutamate diffusion extracellular to periplasm (GLYGLUtex)
   Glycyl-L-glutamate [extracellular space] <=> Glycyl-L-glutamate [periplasm]

577. Glycyl-L-glutamate transport via ABC system, periplasmatic (GLYGLUabcpp)
   ATP [cytosol] + Glycyl-L-glutamate [periplasm] + H2O [cytosol] => ADP [cytosol] + Glycyl-L-glutamate [cytosol] + H+ [cytosol] + phosphate [cytosol]

578. Glycylleucine diffusion extracellular to periplasm (GLYLEUtex)
   Glycylleucine [extracellular space] <=> Glycylleucine [periplasm]

579. Transport of Glycylleucine by the Apical Pept1 Amino Acid Transporters, periplasmatic (GLYLEUPEPT1tcpp)
   Glycylleucine [periplasm] + H+ [periplasm] => Glycylleucine [cytosol] + H+ [cytosol]

580. Glycyl-L-methionine diffusion extracellular to periplasm (GLYMETtex)
   Glycyl-L-methionine [extracellular space] <=> Glycyl-L-methionine [periplasm]

581. Glycyl-L-methionine transport via ABC system, periplasmatic (GLYMETabcpp)
   ATP [cytosol] + Glycyl-L-methionine [periplasm] + H2O [cytosol] => ADP [cytosol] + Glycyl-L-methionine [cytosol] + H+ [cytosol] + phosphate [cytosol]

582. Glycylphenylalanine diffusion extracellular to periplasm (GLYPHEtex)
   Glycylphenylalanine [extracellular space] <=> Glycylphenylalanine [periplasm]

583. Glycyl-L-phenylalanine transport via ABC system, periplasmatic (GLYPHEabcpp)
   ATP [cytosol] + Glycylphenylalanine [periplasm] + H2O [cytosol] => ADP [cytosol] + Glycylphenylalanine [cytosol] + H+ [cytosol] + phosphate [cytosol]

584. Glycylproline diffusion extracellular to periplasm (GLYPROtex)
   Glycylproline [extracellular space] <=> Glycylproline [periplasm]

585. Glycyl-L-proline transport via ABC system, periplasmatic (GLYPROabcpp)
   ATP [cytosol] + Glycylproline [periplasm] + H2O [cytosol] => ADP [cytosol] + Glycylproline [cytosol] + H+ [cytosol] + phosphate [cytosol]

586. Glycyl-L-tyrosine diffusion extracellular to periplasm (GLYTYRtex)
   Glycyl-L-tyrosine [extracellular space] <=> Glycyl-L-tyrosine [periplasm]

587. Glycyl-L-tyrosine transport via ABC system, periplasmatic (GLYTYRabcpp)
   ATP [cytosol] + Glycyl-L-tyrosine [periplasm] + H2O [cytosol] => ADP [cytosol] + Glycyl-L-tyrosine [cytosol] + H+ [cytosol] + phosphate [cytosol]

588. Glycine diffusion extracellular to periplasm (GLYtex)
   Glycine [extracellular space] <=> Glycine [periplasm]

589. Glycine Reversible Transport via Proton Symport, periplasmatic (GLYt2rpp)
   Glycine [periplasm] + H+ [periplasm] <=> Glycine [cytosol] + H+ [cytosol]

590. Gemfibrozil 1-O-Beta-Glucuronide diffusion extracellular to periplasm (GMFL_GLCtex)
   Gemfibrozil 1-O-Beta-Glucuronide [extracellular space] <=> Gemfibrozil 1-O-Beta-Glucuronide [periplasm]

591. Glucuronate transport in via proton symport Gemfibrozil 1-O-Beta-Glucuronide, periplasmatic (GMFL_GLCt2pp)
   Gemfibrozil 1-O-Beta-Glucuronide [periplasm] + H+ [periplasm] => Gemfibrozil 1-O-Beta-Glucuronide [cytosol] + H+ [cytosol]

592. M3 Glucuronide diffusion extracellular to periplasm (GMFL_MIII_GLCtex)
   M3 Glucuronide [extracellular space] <=> M3 Glucuronide [periplasm]

593. Glucuronate transport in via proton symport M3 Glucuronide, periplasmatic (GMFL_MIII_GLCt2pp)
   M3 Glucuronide [periplasm] + H+ [periplasm] => M3 Glucuronide [cytosol] + H+ [cytosol]

594. beta-glucuronidase reaction product export Gemfibrozil M3 (Benzoic Acid Metabolite), periplasmatic (GMFL_MIIItepp)
   Gemfibrozil M3 (Benzoic Acid Metabolite) [cytosol] => Gemfibrozil M3 (Benzoic Acid Metabolite) [periplasm]

595. Gemfibrozil M3 (Benzoic Acid Metabolite) diffusion extracellular to periplasm (GMFL_MIIItex)
   Gemfibrozil M3 (Benzoic Acid Metabolite) [extracellular space] <=> Gemfibrozil M3 (Benzoic Acid Metabolite) [periplasm]

596. M2 Glucuronide diffusion extracellular to periplasm (GMFL_MII_GLCtex)
   M2 Glucuronide [extracellular space] <=> M2 Glucuronide [periplasm]

597. Glucuronate transport in via proton symport M2 Glucuronide, periplasmatic (GMFL_MII_GLCt2pp)
   M2 Glucuronide [periplasm] + H+ [periplasm] => M2 Glucuronide [cytosol] + H+ [cytosol]

598. beta-glucuronidase reaction product export Gemfibrozil M2 (Benzyl Alcohol Metabolite), periplasmatic (GMFL_MIItepp)
   Gemfibrozil M2 (Benzyl Alcohol Metabolite) [cytosol] => Gemfibrozil M2 (Benzyl Alcohol Metabolite) [periplasm]

599. Gemfibrozil M2 (Benzyl Alcohol Metabolite) diffusion extracellular to periplasm (GMFL_MIItex)
   Gemfibrozil M2 (Benzyl Alcohol Metabolite) [extracellular space] <=> Gemfibrozil M2 (Benzyl Alcohol Metabolite) [periplasm]

600. M1 Glucuronide diffusion extracellular to periplasm (GMFL_MI_GLCtex)
   M1 Glucuronide [extracellular space] <=> M1 Glucuronide [periplasm]

601. Glucuronate transport in via proton symport M1 Glucuronide, periplasmatic (GMFL_MI_GLCt2pp)
   M1 Glucuronide [periplasm] + H+ [periplasm] => M1 Glucuronide [cytosol] + H+ [cytosol]

602. beta-glucuronidase reaction product export Gemfibrozil M1 (4-Ring Hydroxylated Metabolite), periplasmatic (GMFL_MItepp)
   Gemfibrozil M1 (4-Ring Hydroxylated Metabolite) [cytosol] => Gemfibrozil M1 (4-Ring Hydroxylated Metabolite) [periplasm]

603. Gemfibrozil M1 (4-Ring Hydroxylated Metabolite) diffusion extracellular to periplasm (GMFL_MItex)
   Gemfibrozil M1 (4-Ring Hydroxylated Metabolite) [extracellular space] <=> Gemfibrozil M1 (4-Ring Hydroxylated Metabolite) [periplasm]

604. beta-glucuronidase reaction product export Gemfibrozil, periplasmatic (GMFLtepp)
   Gemfibrozil [cytosol] => Gemfibrozil [periplasm]

605. Gemfibrozil diffusion extracellular to periplasm (GMFLtex)
   Gemfibrozil [extracellular space] <=> Gemfibrozil [periplasm]

606. Guanosine diffusion extracellular to periplasm (GSNtex)
   Guanosine [extracellular space] <=> Guanosine [periplasm]

607. Guanosine Transport in via Proton Symport Reversible, periplasmatic (GSNt2rpp)
   Guanosine [periplasm] + H+ [periplasm] <=> Guanosine [cytosol] + H+ [cytosol]

608. glucuronide-thiomethyl-acetaminophen conjugate diffusion extracellular to periplasm (GTACMPtex)
   glucuronide-thiomethyl-acetaminophen conjugate [extracellular space] <=> glucuronide-thiomethyl-acetaminophen conjugate [periplasm]

609. Glucuronate transport in via proton symport glucuronide-thiomethyl-acetaminophen conjugate, periplasmatic (GTACMPt2pp)
   glucuronide-thiomethyl-acetaminophen conjugate [periplasm] + H+ [periplasm] => glucuronide-thiomethyl-acetaminophen conjugate [cytosol] + H+ [cytosol]

610. Water diffusion extracellular to periplasm (H2Otex)
   H2O [extracellular space] <=> H2O [periplasm]

611. H2O Transport via Diffusion, periplasmatic (H2Otpp)
   H2O [periplasm] <=> H2O [cytosol]

612. hydrogen transport, periplasmatic (H2tdpp)
   Hydrogen [cytosol] <=> Hydrogen [periplasm]

613. Hydrogen diffusion extracellular to periplasm (H2tex)
   Hydrogen [extracellular space] <=> Hydrogen [periplasm]

614. Hexadecanoate (n-C16:0) diffusion extracellular to periplasm (HDCAtex)
   Hexadecanoate (n-C16:0) [extracellular space] <=> Hexadecanoate (n-C16:0) [periplasm]

615. Hexadecanoate transport via proton symport, periplasmatic (HDCAt2pp)
   H+ [periplasm] + Hexadecanoate (n-C16:0) [periplasm] => H+ [cytosol] + Hexadecanoate (n-C16:0) [cytosol]

616. hexanesulfonate diffusion extracellular to periplasm (HEXStex)
   hexanesulfonate [extracellular space] <=> hexanesulfonate [periplasm]

617. hexanesulfonate transport via ABC system, periplasmatic (HEXSabcpp)
   ATP [cytosol] + H2O [cytosol] + hexanesulfonate [periplasm] => ADP [cytosol] + H+ [cytosol] + hexanesulfonate [cytosol] + phosphate [cytosol]

618. Mercury (Hg+2) ABC transporter, periplasmatic (HG2abcpp)
   ATP [cytosol] + H2O [cytosol] + Hg2+ [cytosol] => ADP [cytosol] + H+ [cytosol] + Hg2+ [periplasm] + phosphate [cytosol]

619. Hg2+ diffusion extracellular to periplasm (HG2tex)
   Hg2+ [extracellular space] <=> Hg2+ [periplasm]

620. L-histidine diffusion extracellular to periplasm (HIS_Ltex)
   L-histidine [extracellular space] <=> L-histidine [periplasm]

621. Transport of L-Histidine by Y+ Transporter, periplasmatic (HISCAT1pp)
   L-histidine [cytosol] <=> L-histidine [periplasm]

622. L-histidine transport via ABC system, periplasmatic (HISabcpp), EC 3.6.3.21
   ATP [cytosol] + H2O [cytosol] + L-histidine [periplasm] => ADP [cytosol] + H+ [cytosol] + L-histidine [cytosol] + phosphate [cytosol]

623. L histidine transport in via proton symport, periplasmatic (HISt2pp)
   H+ [periplasm] + L-histidine [periplasm] => H+ [cytosol] + L-histidine [cytosol]

624. Hesperetin 3,7-Diglucuronide diffusion extracellular to periplasm (HST_37_DIGLCtex)
   Hesperetin 3,7-Diglucuronide [extracellular space] <=> Hesperetin 3,7-Diglucuronide [periplasm]

625. Glucuronate transport in via proton symport Hesperetin 3 7-Diglucuronide, periplasmatic (HST_37_DIGLCt2pp)
   H+ [periplasm] + Hesperetin 3,7-Diglucuronide [periplasm] => H+ [cytosol] + Hesperetin 3,7-Diglucuronide [cytosol]

626. Hesperetin 3-O-Glucuronide 7-Sulfate diffusion extracellular to periplasm (HST_3GLC_7Stex)
   Hesperetin 3-O-Glucuronide 7-Sulfate [extracellular space] <=> Hesperetin 3-O-Glucuronide 7-Sulfate [periplasm]

627. Glucuronate transport in via proton symport Hesperetin 3-O-Glucuronide 7-Sulfate, periplasmatic (HST_3GLC_7St2pp)
   H+ [periplasm] + Hesperetin 3-O-Glucuronide 7-Sulfate [periplasm] => H+ [cytosol] + Hesperetin 3-O-Glucuronide 7-Sulfate [cytosol]

628. Hesperetin 3-O-Glucuronide (Aglycone Of Hesperidin) diffusion extracellular to periplasm (HST_3_GLCtex)
   Hesperetin 3-O-Glucuronide (Aglycone Of Hesperidin) [extracellular space] <=> Hesperetin 3-O-Glucuronide (Aglycone Of Hesperidin) [periplasm]

629. Glucuronate transport in via proton symport Hesperetin 3-O-Glucuronide (Aglycone Of Hesperidin), periplasmatic (HST_3_GLCt2pp)
   H+ [periplasm] + Hesperetin 3-O-Glucuronide (Aglycone Of Hesperidin) [periplasm] => H+ [cytosol] + Hesperetin 3-O-Glucuronide (Aglycone Of Hesperidin) [cytosol]

630. beta-glucuronidase reaction product export Hesperetin 3-O-Glucuronide (Aglycone Of Hesperidin), periplasmatic (HST_3_GLCtepp)
   Hesperetin 3-O-Glucuronide (Aglycone Of Hesperidin) [cytosol] => Hesperetin 3-O-Glucuronide (Aglycone Of Hesperidin) [periplasm]

631. beta-glucuronidase reaction product export Hesperetin 3-O-Sulfate, periplasmatic (HST_3_Stepp)
   Hesperetin 3-O-Sulfate [cytosol] => Hesperetin 3-O-Sulfate [periplasm]

632. Hesperetin 3-O-Sulfate diffusion extracellular to periplasm (HST_3_Stex)
   Hesperetin 3-O-Sulfate [extracellular space] <=> Hesperetin 3-O-Sulfate [periplasm]

633. Hesperetin 7-O-Glucuronide 3-Sulfate diffusion extracellular to periplasm (HST_7GLC_3Stex)
   Hesperetin 7-O-Glucuronide 3-Sulfate [extracellular space] <=> Hesperetin 7-O-Glucuronide 3-Sulfate [periplasm]

634. Glucuronate transport in via proton symport Hesperetin 7-O-Glucuronide 3-Sulfate, periplasmatic (HST_7GLC_3St2pp)
   H+ [periplasm] + Hesperetin 7-O-Glucuronide 3-Sulfate [periplasm] => H+ [cytosol] + Hesperetin 7-O-Glucuronide 3-Sulfate [cytosol]

635. Hesperetin 7-O-Glucuronide (Aglycone Of Hesperidin) diffusion extracellular to periplasm (HST_7_GLCtex)
   Hesperetin 7-O-Glucuronide (Aglycone Of Hesperidin) [extracellular space] <=> Hesperetin 7-O-Glucuronide (Aglycone Of Hesperidin) [periplasm]

636. Glucuronate transport in via proton symport Hesperetin 7-O-Glucuronide (Aglycone Of Hesperidin), periplasmatic (HST_7_GLCt2pp)
   H+ [periplasm] + Hesperetin 7-O-Glucuronide (Aglycone Of Hesperidin) [periplasm] => H+ [cytosol] + Hesperetin 7-O-Glucuronide (Aglycone Of Hesperidin) [cytosol]

637. beta-glucuronidase reaction product export Hesperetin 7-O-Glucuronide (Aglycone Of Hesperidin), periplasmatic (HST_7_GLCtepp)
   Hesperetin 7-O-Glucuronide (Aglycone Of Hesperidin) [cytosol] => Hesperetin 7-O-Glucuronide (Aglycone Of Hesperidin) [periplasm]

638. beta-glucuronidase reaction product export Hesperetin 7-O-Sulfate, periplasmatic (HST_7_Stepp)
   Hesperetin 7-O-Sulfate [cytosol] => Hesperetin 7-O-Sulfate [periplasm]

639. Hesperetin 7-O-Sulfate diffusion extracellular to periplasm (HST_7_Stex)
   Hesperetin 7-O-Sulfate [extracellular space] <=> Hesperetin 7-O-Sulfate [periplasm]

640. beta-glucuronidase reaction product export Hesperetin, periplasmatic (HSTtepp)
   Hesperetin [cytosol] => Hesperetin [periplasm]

641. Hesperetin diffusion extracellular to periplasm (HSTtex)
   Hesperetin [extracellular space] <=> Hesperetin [periplasm]

642. Hypoxanthine diffusion extracellular to periplasm (HXANtex)
   Hypoxanthine [extracellular space] <=> Hypoxanthine [periplasm]

643. Hypoxanthine transport irreversible, periplasmatic (HYXNtipp)
   Hypoxanthine [periplasm] => Hypoxanthine [cytosol]

644. proton diffusion extracellular to periplasm (Htex)
   H+ [extracellular space] <=> H+ [periplasm]

645. ibuprofen acyl glucuronide diffusion extracellular to periplasm (IBUPGLUCtex)
   ibuprofen acyl glucuronide [extracellular space] <=> ibuprofen acyl glucuronide [periplasm]

646. Glucuronate transport in via proton symport ibuprofen acyl glucuronide, periplasmatic (IBUPGLUCt2pp)
   H+ [periplasm] + ibuprofen acyl glucuronide [periplasm] => H+ [cytosol] + ibuprofen acyl glucuronide [cytosol]

647. beta-glucuronidase reaction product export ibuprofen-S, periplasmatic (IBUP_Stepp)
   ibuprofen-S [cytosol] => ibuprofen-S [periplasm]

648. ibuprofen-S diffusion extracellular to periplasm (IBUP_Stex)
   ibuprofen-S [extracellular space] <=> ibuprofen-S [periplasm]

649. L-Idonate diffusion extracellular to periplasm (IDON_Ltex)
   L-Idonate [extracellular space] <=> L-Idonate [periplasm]

650. L-idonate transport via proton symport, reversible, periplasmatic (IDONt2rpp), EC 3.6.3
   H+ [periplasm] + L-Idonate [periplasm] <=> H+ [cytosol] + L-Idonate [cytosol]

651. L-isoleucine diffusion extracellular to periplasm (ILE_Ltex)
   L-isoleucine [extracellular space] <=> L-isoleucine [periplasm]

652. L-isoleucine transport via ABC system, periplasmatic (ILEabcpp)
   ATP [cytosol] + H2O [cytosol] + L-isoleucine [periplasm] => ADP [cytosol] + H+ [cytosol] + L-isoleucine [cytosol] + phosphate [cytosol]

653. L-isoleucine reversible transport via proton symport, periplasmatic (ILEt2rpp)
   H+ [periplasm] + L-isoleucine [periplasm] <=> H+ [cytosol] + L-isoleucine [cytosol]

654. Indomethacin Glucuronide diffusion extracellular to periplasm (IMN_GLCtex)
   Indomethacin Glucuronide [extracellular space] <=> Indomethacin Glucuronide [periplasm]

655. Glucuronate transport in via proton symport Indomethacin Glucuronide, periplasmatic (IMN_GLCt2pp)
   H+ [periplasm] + Indomethacin Glucuronide [periplasm] => H+ [cytosol] + Indomethacin Glucuronide [cytosol]

656. beta-glucuronidase reaction product export Indomethacin, periplasmatic (IMNtepp)
   Indomethacin [cytosol] => Indomethacin [periplasm]

657. Indomethacin diffusion extracellular to periplasm (IMNtex)
   Indomethacin [extracellular space] <=> Indomethacin [periplasm]

658. indole-3-acetate diffusion extracellular to periplasm (IND3ACtex)
   indole-3-acetate [extracellular space] <=> indole-3-acetate [periplasm]

659. Indole-3-acetate transport in via proton symport reversible, periplasmatic (IND3ACt2rpp)
   H+ [periplasm] + indole-3-acetate [periplasm] <=> H+ [cytosol] + indole-3-acetate [cytosol]

660. Indole diffusion extracellular to periplasm (INDOLEtex)
   Indole [extracellular space] <=> Indole [periplasm]

661. Indole transport via proton symport, reversible, periplasmatic (INDOLEt2rpp)
   H+ [periplasm] + Indole [periplasm] <=> H+ [cytosol] + Indole [cytosol]

662. Inosine diffusion extracellular to periplasm (INStex)
   Inosine [extracellular space] <=> Inosine [periplasm]

663. Inosine Transport in via Proton Symport, Reversible, periplasmatic (INSt2pp)
   H+ [periplasm] + Inosine [periplasm] <=> H+ [cytosol] + Inosine [cytosol]

664. Indanyl Glucuronide M1 diffusion extracellular to periplasm (INV_M1tex)
   Indanyl Glucuronide M1 [extracellular space] <=> Indanyl Glucuronide M1 [periplasm]

665. Glucuronate transport in via proton symport Indanyl Glucuronide M1, periplasmatic (INV_M1t2pp)
   H+ [periplasm] + Indanyl Glucuronide M1 [periplasm] => H+ [cytosol] + Indanyl Glucuronide M1 [cytosol]

666. beta-glucuronidase reaction product export Indinavir, periplasmatic (INVtepp)
   Indinavir [cytosol] => Indinavir [periplasm]

667. Indinavir diffusion extracellular to periplasm (INVtex)
   Indinavir [extracellular space] <=> Indinavir [periplasm]

668. Isethionic acid diffusion extracellular to periplasm (ISETACtex)
   Isethionic acid [extracellular space] <=> Isethionic acid [periplasm]

669. isethionate transport via ABC system, periplasmatic (ISETACabcpp)
   ATP [cytosol] + H2O [cytosol] + Isethionic acid [periplasm] => ADP [cytosol] + H+ [cytosol] + Isethionic acid [cytosol] + phosphate [cytosol]

670. Isoniazid diffusion extracellular to periplasm (ISNZDtex)
   Isoniazid [extracellular space] <=> Isoniazid [periplasm]

671. Isoniazid permease, periplasmatic (ISNZDppp)
   Isoniazid [periplasm] <=> Isoniazid [cytosol]

672. Isosorbide 5-Mononitrate 2-Beta-D-Glucuronide diffusion extracellular to periplasm (ISOSORBIDE_5MN_GLCtex)
   Isosorbide 5-Mononitrate 2-Beta-D-Glucuronide [extracellular space] <=> Isosorbide 5-Mononitrate 2-Beta-D-Glucuronide [periplasm]

673. Glucuronate transport in via proton symport Isosorbide 5-Mononitrate 2-Beta-D-Glucuronide, periplasmatic (ISOSORBIDE_5MN_GLCt2pp)
   H+ [periplasm] + Isosorbide 5-Mononitrate 2-Beta-D-Glucuronide [periplasm] => H+ [cytosol] + Isosorbide 5-Mononitrate 2-Beta-D-Glucuronide [cytosol]

674. beta-glucuronidase reaction product export Isosorbide 5-Mononitrate, periplasmatic (ISOSORBIDE_5MNtepp)
   Isosorbide 5-Mononitrate [cytosol] => Isosorbide 5-Mononitrate [periplasm]

675. Isosorbide 5-Mononitrate  diffusion extracellular to periplasm (ISOSORBIDE_5MNtex)
   Isosorbide 5-Mononitrate [extracellular space] <=> Isosorbide 5-Mononitrate [periplasm]

676. Ketoprofen Glucuronide diffusion extracellular to periplasm (KPROFEN_GLCtex)
   Ketoprofen Glucuronide [extracellular space] <=> Ketoprofen Glucuronide [periplasm]

677. Glucuronate transport in via proton symport Ketoprofen Glucuronide, periplasmatic (KPROFEN_GLCt2pp)
   H+ [periplasm] + Ketoprofen Glucuronide [periplasm] => H+ [cytosol] + Ketoprofen Glucuronide [cytosol]

678. beta-glucuronidase reaction product export Ketoprofen (2-(3-Benzoylphenyl)Propionic Acid), periplasmatic (KPROFENtepp)
   Ketoprofen (2-(3-Benzoylphenyl)Propionic Acid) [cytosol] => Ketoprofen (2-(3-Benzoylphenyl)Propionic Acid) [periplasm]

679. Ketoprofen (2-(3-Benzoylphenyl)Propionic Acid) diffusion extracellular to periplasm (KPROFENtex)
   Ketoprofen (2-(3-Benzoylphenyl)Propionic Acid) [extracellular space] <=> Ketoprofen (2-(3-Benzoylphenyl)Propionic Acid) [periplasm]

680. potassium diffusion extracellular to periplasm (Ktex)
   potassium [extracellular space] <=> potassium [periplasm]

681. potassium transport via uniport reversible (facilitated diffusion), periplasmatic (Kt1rpp)
   potassium [periplasm] <=> potassium [cytosol]

682. potassium proton antiporter irreversible, periplasmatic (Kt3pp)
   H+ [periplasm] + potassium [cytosol] => H+ [cytosol] + potassium [periplasm]

683. Lactulose diffusion extracellular to periplasm (LACTLtex)
   Lactulose [extracellular space] <=> Lactulose [periplasm]

684. Lactulose transport via proton symport, periplasmatic (LACTLtpp)
   H+ [periplasm] + Lactulose [periplasm] <=> H+ [cytosol] + Lactulose [cytosol]

685. D-lactate diffusion extracellular to periplasm (LAC_Dtex)
   D-lactate [extracellular space] <=> D-lactate [periplasm]

686. D-Lactate Transport via Proton Symport, periplasmatic (D_LACt2pp)
   H+ [periplasm] + D-lactate [periplasm] <=> H+ [cytosol] + D-lactate [cytosol]

687. L-lactate diffusion extracellular to periplasm (LAC_Ltex)
   L-lactate [extracellular space] <=> L-lactate [periplasm]

688. L-Lactate Reversible Transport via Proton Symport, periplasmatic (L_LACt2rpp)
   H+ [periplasm] + L-lactate [periplasm] <=> H+ [cytosol] + L-lactate [cytosol]

689. Lactose diffusion extracellular to periplasm (LCTStex)
   Lactose [extracellular space] <=> Lactose [periplasm]

690. lactose transport via ABC system (import), periplasmatic (LCTSabcpp)
   ATP [cytosol] + H2O [cytosol] + Lactose [periplasm] => ADP [cytosol] + H+ [cytosol] + Lactose [cytosol] + phosphate [cytosol]

691. Lactose transport via proton symport, periplasmatic (LCTStpp)
   H+ [periplasm] + Lactose [periplasm] <=> H+ [cytosol] + Lactose [cytosol]

692. L-cysteate(1-) diffusion extracellular to periplasm (LCYSTtex)
   L-cysteate(1-) [extracellular space] <=> L-cysteate(1-) [periplasm]

693. L-cysteate transport via ABC system, periplasmatic (LCYSTabcpp)
   L-cysteate(1-) [periplasm] + ATP [cytosol] + H2O [cytosol] => L-cysteate(1-) [cytosol] + ADP [cytosol] + H+ [cytosol] + phosphate [cytosol]

694. L-leucine diffusion extracellular to periplasm (LEU_Ltex)
   L-leucine [extracellular space] <=> L-leucine [periplasm]

695. L-leucine transport via ABC system, periplasmatic (LEUabcpp)
   ATP [cytosol] + H2O [cytosol] + L-leucine [periplasm] => ADP [cytosol] + H+ [cytosol] + L-leucine [cytosol] + phosphate [cytosol]

696. L-leucine reversible transport via proton symport, periplasmatic (LEUt2rpp)
   H+ [periplasm] + L-leucine [periplasm] <=> H+ [cytosol] + L-leucine [cytosol]

697. beta-glucuronidase reaction product export Losartan-E3174/ losartan-M6, periplasmatic (LST4EXPtepp)
   Losartan-E3174/ losartan-M6 [cytosol] => Losartan-E3174/ losartan-M6 [periplasm]

698. Losartan-E3174/ losartan-M6 diffusion extracellular to periplasm (LST4EXPtex)
   Losartan-E3174/ losartan-M6 [extracellular space] <=> Losartan-E3174/ losartan-M6 [periplasm]

699. Losartan-N1-glucuronide diffusion extracellular to periplasm (LSTN1GLUCtex)
   Losartan-N1-glucuronide [extracellular space] <=> Losartan-N1-glucuronide [periplasm]

700. Glucuronate transport in via proton symport Losartan-N1-glucuronide, periplasmatic (LSTN1GLUCt2pp)
   H+ [periplasm] + Losartan-N1-glucuronide [periplasm] => H+ [cytosol] + Losartan-N1-glucuronide [cytosol]

701. Losartan-M4 (glucuronide derivative) diffusion extracellular to periplasm (LSTNM4tex)
   Losartan-M4 (glucuronide derivative) [extracellular space] <=> Losartan-M4 (glucuronide derivative) [periplasm]

702. Glucuronate transport in via proton symport Losartan-M4 (glucuronide derivative), periplasmatic (LSTNM4t2pp)
   H+ [periplasm] + Losartan-M4 (glucuronide derivative) [periplasm] => H+ [cytosol] + Losartan-M4 (glucuronide derivative) [cytosol]

703. Losartan-N2-glucuronide / Losartan-M7 diffusion extracellular to periplasm (LSTNM7tex)
   Losartan-N2-glucuronide / Losartan-M7 [extracellular space] <=> Losartan-N2-glucuronide / Losartan-M7 [periplasm]

704. Glucuronate transport in via proton symport Losartan-N2-glucuronide / Losartan-M7, periplasmatic (LSTNM7t2pp)
   H+ [periplasm] + Losartan-N2-glucuronide / Losartan-M7 [periplasm] => H+ [cytosol] + Losartan-N2-glucuronide / Losartan-M7 [cytosol]

705. beta-glucuronidase reaction product export Losartan, periplasmatic (LSTNtepp)
   Losartan [cytosol] => Losartan [periplasm]

706. Losartan diffusion extracellular to periplasm (LSTNtex)
   Losartan [extracellular space] <=> Losartan [periplasm]

707. Glycodeoxycholic Acid diffusion extracellular to periplasm (M01989tex)
   Glycodeoxycholic Acid [extracellular space] <=> Glycodeoxycholic Acid [periplasm]

708. Maltohexaose diffusion extracellular to periplasm (MALTHXtex)
   Maltohexaose [extracellular space] <=> Maltohexaose [periplasm]

709. maltohexaose transport via ABC system, periplasmatic (MALTHXabcpp)
   ATP [cytosol] + H2O [cytosol] + Maltohexaose [periplasm] => ADP [cytosol] + H+ [cytosol] + Maltohexaose [cytosol] + phosphate [cytosol]

710. maltotriose diffusion extracellular to periplasm (MALTTRtex)
   maltotriose [extracellular space] <=> maltotriose [periplasm]

711. Maltotriose transport via ABC system, periplasmatic (MALTTRabcpp), EC 3.6.3
   ATP [cytosol] + H2O [cytosol] + maltotriose [periplasm] => ADP [cytosol] + H+ [cytosol] + maltotriose [cytosol] + phosphate [cytosol]

712. Maltose diffusion extracellular to periplasm (MALTtex)
   Maltose [extracellular space] <=> Maltose [periplasm]

713. maltose transport via ABC system, periplasmatic (MALTabcpp), EC 3.6.3.19
   ATP [cytosol] + H2O [cytosol] + Maltose [periplasm] => ADP [cytosol] + H+ [cytosol] + Maltose [cytosol] + phosphate [cytosol]

714. maltose transport via PEP:Pyr PTS, periplasmatic (MALTptspp)
   Maltose [periplasm] + Phosphoenolpyruvate [cytosol] => Maltose 6-phosphate [cytosol] + Pyruvate [cytosol]

715. (S)-malate(2-) diffusion extracellular to periplasm (MAL_Ltex)
   L-malate [extracellular space] <=> L-malate [periplasm]

716. Malate transport via proton symport (2 H), periplasmatic (MALt2_2pp)
   2 H+ [periplasm] + L-malate [periplasm] => 2 H+ [cytosol] + L-malate [cytosol]

717. L-malate reversible transport via proton symport, periplasmatic (MALt2rpp)
   H+ [periplasm] + L-malate [periplasm] <=> H+ [cytosol] + L-malate [cytosol]

718. D-Mannose 6-phosphate diffusion extracellular to periplasm (MAN6Ptex)
   D-Mannose 6-phosphate [extracellular space] <=> D-Mannose 6-phosphate [periplasm]

719. Mannose-6-phosphate transport via phosphate antiport, periplasmatic (MAN6Pt6_2pp)
   D-Mannose 6-phosphate [periplasm] + 2 phosphate [cytosol] => D-Mannose 6-phosphate [cytosol] + 2 phosphate [periplasm]

720. mannotriose (beta-1,4) diffusion extracellular to periplasm (MANTRtex)
   mannotriose (beta-1,4) [extracellular space] <=> mannotriose (beta-1,4) [periplasm]

721. mannotriose transport via ABC transporter, periplasmatic (MANTRabcpp)
   ATP [cytosol] + H2O [cytosol] + mannotriose (beta-1,4) [periplasm] => ADP [cytosol] + H+ [cytosol] + mannotriose (beta-1,4) [cytosol] + phosphate [cytosol]

722. D-Mannose diffusion extracellular to periplasm (MANtex)
   D-Mannose [extracellular space] <=> D-Mannose [periplasm]

723. mannose transport via ABC transporter, periplasmatic (MANabcpp)
   ATP [cytosol] + H2O [cytosol] + D-Mannose [periplasm] => ADP [cytosol] + H+ [cytosol] + D-Mannose [cytosol] + phosphate [cytosol]

724. D-mannose transport via PEP:Pyr PTS, periplasmatic (MANptspp)
   D-Mannose [periplasm] + Phosphoenolpyruvate [cytosol] => D-Mannose 6-phosphate [cytosol] + Pyruvate [cytosol]

725. Midazolam-Glucuronide diffusion extracellular to periplasm (MDZGLCtex)
   Midazolam-Glucuronide [extracellular space] <=> Midazolam-Glucuronide [periplasm]

726. Glucuronate transport in via proton symport Midazolam-glucuronide, periplasmatic (MDZGLCt2pp)
   H+ [periplasm] + Midazolam-Glucuronide [periplasm] => H+ [cytosol] + Midazolam-Glucuronide [cytosol]

727. Midazolam Glucuronide diffusion extracellular to periplasm (MDZ_GLCtex)
   Midazolam Glucuronide [extracellular space] <=> Midazolam Glucuronide [periplasm]

728. Glucuronate transport in via proton symport Midazolam Glucuronide, periplasmatic (MDZ_GLCt2pp)
   H+ [periplasm] + Midazolam Glucuronide [periplasm] => H+ [cytosol] + Midazolam Glucuronide [cytosol]

729. beta-glucuronidase reaction product export Midazolam, periplasmatic (MDZtepp)
   Midazolam [cytosol] => Midazolam [periplasm]

730. Midazolam diffusion extracellular to periplasm (MDZtex)
   Midazolam [extracellular space] <=> Midazolam [periplasm]

731. methanol diffusion extracellular to periplasm (MEOHtex)
   methanol [extracellular space] <=> methanol [periplasm]

732. Methanol Diffusion, periplasmatic (MEOHt2pp)
   methanol [periplasm] <=> methanol [cytosol]

733. L-methionyl-L-alanine diffusion extracellular to periplasm (METALAtex)
   L-methionyl-L-alanine [extracellular space] <=> L-methionyl-L-alanine [periplasm]

734. L-methionyl-L-alanine transport via ABC system, periplasmatic (METALAabcpp)
   ATP [cytosol] + H2O [cytosol] + L-methionyl-L-alanine [periplasm] => ADP [cytosol] + H+ [cytosol] + L-methionyl-L-alanine [cytosol] + phosphate [cytosol]

735. L-methionine-R-sulfoxide diffusion extracellular to periplasm (METSOX_R_Ltex)
   L-methionine-R-sulfoxide [extracellular space] <=> L-methionine-R-sulfoxide [periplasm]

736. L-methionine R-oxide transport via ABC system, periplasmatic (METSOX2abcpp)
   ATP [cytosol] + H2O [cytosol] + L-methionine-R-sulfoxide [periplasm] => ADP [cytosol] + H+ [cytosol] + L-methionine-R-sulfoxide [cytosol] + phosphate [cytosol]

737. L-Methionine Sulfoxide diffusion extracellular to periplasm (METSOX_S_Ltex)
   L-Methionine Sulfoxide [extracellular space] <=> L-Methionine Sulfoxide [periplasm]

738. L-methionine S-oxide transport via ABC system, periplasmatic (METSOX1abcpp)
   ATP [cytosol] + H2O [cytosol] + L-Methionine Sulfoxide [periplasm] => ADP [cytosol] + H+ [cytosol] + L-Methionine Sulfoxide [cytosol] + phosphate [cytosol]

739. D-Methionine diffusion extracellular to periplasm (MET_Dtex)
   D-Methionine [extracellular space] <=> D-Methionine [periplasm]

740. D-methionine transport via ABC system, periplasmatic (METDabcpp)
   ATP [cytosol] + H2O [cytosol] + D-Methionine [periplasm] => ADP [cytosol] + H+ [cytosol] + D-Methionine [cytosol] + phosphate [cytosol]

741. L-methionine diffusion extracellular to periplasm (MET_Ltex)
   L-methionine [extracellular space] <=> L-methionine [periplasm]

742. L-methionine transport via ABC system, periplasmatic (METabcpp)
   ATP [cytosol] + H2O [cytosol] + L-methionine [periplasm] => ADP [cytosol] + H+ [cytosol] + L-methionine [cytosol] + phosphate [cytosol]

743. magnesium diffusion extracellular to periplasm (MG2tex)
   magnesium [extracellular space] <=> magnesium [periplasm]

744. magnesium transport via ABC system, periplasmatic (MG2abcpp)
   ATP [cytosol] + H2O [cytosol] + magnesium [periplasm] => ADP [cytosol] + H+ [cytosol] + magnesium [cytosol] + phosphate [cytosol]

745. magnesium transport in/out via permease (no H+), periplasmatic (MGt5pp)
   magnesium [cytosol] <=> magnesium [periplasm]

746. Misonidazole Glucuronide diffusion extracellular to periplasm (MISO_GLCtex)
   Misonidazole Glucuronide [extracellular space] <=> Misonidazole Glucuronide [periplasm]

747. Glucuronate transport in via proton symport Misonidazole Glucuronide, periplasmatic (MISO_GLCt2pp)
   H+ [periplasm] + Misonidazole Glucuronide [periplasm] => H+ [cytosol] + Misonidazole Glucuronide [cytosol]

748. beta-glucuronidase reaction product export Misonidazole, periplasmatic (MISOtepp)
   Misonidazole [cytosol] => Misonidazole [periplasm]

749. Misonidazole diffusion extracellular to periplasm (MISOtex)
   Misonidazole [extracellular space] <=> Misonidazole [periplasm]

750. Menaquinone Secretion/ Uptake (Menaquinone 8), periplasmatic (MK8tpp)
   Menaquinone 8 [cytosol] <=> Menaquinone 8 [periplasm]

751. Menaquinone 8 diffusion extracellular to periplasm (MQN8tex)
   Menaquinone 8 [extracellular space] <=> Menaquinone 8 [periplasm]

752. Mn2+ diffusion extracellular to periplasm (MN2tex)
   Mn2+ [extracellular space] <=> Mn2+ [periplasm]

753. manganese transport via ABC system, periplasmatic (MNabcpp)
   ATP [cytosol] + H2O [cytosol] + Mn2+ [periplasm] => ADP [cytosol] + H+ [cytosol] + Mn2+ [cytosol] + phosphate [cytosol]

754. manganese transport in via proton symport, periplasmatic (MNt2pp)
   H+ [periplasm] + Mn2+ [periplasm] => H+ [cytosol] + Mn2+ [cytosol]

755. D-Mannitol diffusion extracellular to periplasm (MNLtex)
   D-Mannitol [extracellular space] <=> D-Mannitol [periplasm]

756. mannitol transport via PEP:Pyr PTS, periplasmatic (MNLptspp)
   D-Mannitol [periplasm] + Phosphoenolpyruvate [cytosol] => D-Mannitol 1-phosphate [cytosol] + Pyruvate [cytosol]

757. 3-(n-Morpholino)Propanesulfonic Acid diffusion extracellular to periplasm (MOPStex)
   3-(n-Morpholino)Propanesulfonic Acid [extracellular space] <=> 3-(n-Morpholino)Propanesulfonic Acid [periplasm]